One subsystem of AGORA 1.03 Grimontia hollisae CIP 101886, a genome-scale metabolic model of Grimontia hollisae CIP 101886: 7 reactions and 10 genes.

reaction | equation | compartment | EC | gene rule | PMID
Adenosine phosphosulfate reductase (Menaquinol) | Menaquinol 8 + Phosphoadenosine phosphosulfate -> 2 H+ + Menaquinone 8 + adenosine 3,5-bismonophosphate(4-) + Sulfite | cytosol | - | 675812.3.peg.2097 | -
Thiosulfate Sulfurtransferase | hydrogen cyanide + thiosulfate(2-) <-> H+ + Sulfite + thiocyanate | cytosol | - | g.2925.peg.3440 | -
Sulfate adenyltransferase | ATP + GTP + H2O + sulfate -> 5-adenylyl sulfate(2-) + GDP + phosphate + Diphosphate | cytosol | 2.7.7.4 | 675812.3.peg.2081 or 675812.3.peg.2082 or 675812.3.peg.883 or 675812.3.peg.884 | -
Tetrathionate reductase (2-demethylmenaquinone) | 2-Demethylmenaquinol 8 [cytosol] + Tetrathionate [extracellular space] -> 2-Demethylmenaquinone 8 [cytosol] + 2 H+ [cytosol] + 2 thiosulfate(2-) [extracellular space] | several | - | 675812.3.peg.2677 and 675812.3.peg.2678 | -
Tetrathionate reductase (Menaquinol) | Menaquinol 8 [cytosol] + Tetrathionate [extracellular space] -> 2 H+ [cytosol] + Menaquinone 8 [cytosol] + 2 thiosulfate(2-) [extracellular space] | several | - | 675812.3.peg.2677 and 675812.3.peg.2678 | -
AMP,sulfite:thioredoxin-disulfide oxidoreductase(adenosine-5-phosphosulfate-forming) | H2O + Phosphoadenosine phosphosulfate + Reduced thioredoxin -> AMP + 2 H+ + phosphate + Sulfite + Oxidized thioredoxin | cytosol | - | g.2925.peg.1731 and unknown gene | -
Thioredoxin reductase (EC 1.8.1.9) | H+ + NADPH + Oxidized thioredoxin <-> NADP+ + Reduced thioredoxin | cytosol | - | g.2925.peg.294 | -

Subsystem: Sulfur metabolism